Pathway: Glutathione metabolism - Mycoplasma capricolum subsp. capricolum ATCC 27343
KEGG pathway mcp00480
Organism: Mycoplasma capricolum subsp. capricolum ATCC 27343 (Prokaryotes > Bacteria > Mycoplasmatota > Mycoplasma)
Genes are placed on KEGG's reference pathway by orthology. The organism may not use every step.
Class: Metabolism > Metabolism of other amino acids

## Reactions
* Cys-Gly => Glycine + L-Cysteine. Cys-Gly + H2O <=> L-Cysteine + Glycine (R00899, EC 3.4.11.1). Catalysed by leucyl aminopeptidase: pepA1 (MCAP_0157), pepA2 (MCAP_0195).
* R-S-Cysteinylglycine => S-Substituted L-cysteine + Glycine. R-S-Cysteinylglycine + H2O <=> S-Substituted L-cysteine + Glycine (R04951, EC 3.4.11.1). Catalysed by leucyl aminopeptidase: pepA1, pepA2.
* NADP+ => NADPH. 6-Phospho-D-gluconate + NADP+ <=> D-Ribulose 5-phosphate + CO2 + NADPH + H+ (R01528, EC 1.1.1.44). Catalysed by 6-phosphogluconate dehydrogenase: MCAP_0460.
